Carbon fixation in photosynthetic organisms in Streptococcus agalactiae NEM316
Subsystem of 211110.3 (emmamglass/PATHGENN), a genome-scale metabolic model of Streptococcus agalactiae NEM316. It holds 3 reactions and 6 genes.
The model file names no subsystems; reactions are grouped by the subsystem or pathway that their identifiers have in BiGG, VMH, KEGG or MetaCyc, so a group may be only a fragment of its pathway.
Identifiers like san:gbs1840 are KEGG genes, often of other species, which seem to stand in for this genome's matching genes.

1. D-fructose-6-phosphate D-erythrose-4-phosphate-lyase (adding phosphate, acetyl-phosphate-forming) (rxn15060_c), EC 4.1.2.22
   6-O-phosphonato-beta-D-fructofuranose + Phosphate → Acetylphosphate + D-Erythrose4-phosphate + H2O  (cytosol)
   Genes: san:gbs1840

2. Transketolase, Putative (rxn31366_c), EC 2.2.1.1
   D-fructose-6-phosphate + Glyceraldehyde3-phosphate ⇌ D-Xylulose5-phosphate + D-Erythrose4-phosphate  (cytosol)
   Genes: san:gbs0268 or san:gbs0194 or apv:Apar_0129 or san:gbs0195

3. Sedoheptulose 1,7-Bisphosphate D-Glyceraldehyde-3-Phosphate-Lyase (rxn31868_c), EC 4.1.2.-, 4.1.2.13
   Glycerone-phosphate + D-Erythrose4-phosphate ⇌ Sedoheptulose 1,7-bisphosphate  (cytosol)
   Genes: sag:SAG0127